One subsystem of Parabacteroides distasonis ATCC 8503 (maitevs/proyecto_redes), a genome-scale metabolic model of Parabacteroides distasonis ATCC 8503: 9 reactions and 17 genes.
The model file names no subsystems; reactions are grouped by the subsystem or pathway that their identifiers have in BiGG, VMH, KEGG or MetaCyc, so a group may be only a fragment of its pathway.

1. D-Lactate dehydrogenase irreversible
   2 Ferricytochrome c + D-lactate => 2 Ferrocytochrome C + 2 H+ + Pyruvate  (cytosol)
   Genes: 435591.18.peg.1089

2. Pyruvate-flavodoxin oxidoreductase (EC 1.2.7.-)
   Acetyl-CoA + CO2 + Reduced-Ferredoxin <=> CoA + Oxidized-Ferredoxin + H+ + Pyruvate  (cytosol)
   Genes: 435591.18.peg.1813 or 435591.18.peg.1814

3. D-Lactate Dehydrogenase, EC 1.1.1.28
   D-lactate + NAD+ <=> H+ + NADH + Pyruvate  (cytosol)
   Genes: 435591.18.peg.1089

4. Pyruvate formate lyase, EC 2.3.1.54
   CoA + Pyruvate => Acetyl-CoA + Formate  (cytosol)
   Genes: (435591.18.peg.3447 or 435591.18.peg.790 or 435591.18.peg.1896) or (435591.18.peg.3448 or 435591.18.peg.1897 or 435591.18.peg.791)

5. Acetyl-CoA carbon-dioxide ligase ADP-forming
   Acetyl-CoA + Carboxybiotin-carboxyl-carrier protein => Holocarboxylase (biotin covalent bound to Lys residue of apoC) + Malonyl-CoA  (cytosol)
   Genes: (435591.18.peg.73 or 435591.18.peg.660) and (435591.18.peg.73 or 435591.18.peg.660)

6. Phosphotransacetylase, EC 2.3.1.8
   Acetyl-CoA + phosphate <=> Acetyl phosphate + CoA  (cytosol)
   Genes: 435591.18.peg.3424

7. Acetate kinase, EC 2.7.2.1, 2.7.2.15
   Acetate + ATP-energy <=> Acetyl phosphate + ADP  (cytosol)
   Genes: 435591.18.peg.3425

8. Acetyl Coenzyme A Synthetase, EC 6.2.1.1
   Acetate + ATP-energy + CoA => Acetyl-CoA + AMP + Diphosphate  (cytosol)
   Genes: 435591.18.peg.1822

9. Oxaloacetate Decarboxylase, EC 1.1.1.38, 1.1.1.40, 4.1.1.3
   H+ + Oxaloacetate => CO2 + Pyruvate  (cytosol)
   Genes: 435591.18.peg.2723 or 435591.18.peg.1709 or 435591.18.peg.2721

Subsystem: Pyruvate metabolism